One subsystem of Gut microbiome atlas model msp_0450, a genome-scale metabolic model of Clostridiales bacterium UBA4224 (metagenomic species pangenome msp_0450): 3 reactions.
The model file names no subsystems; reactions are grouped by the subsystem or pathway that their identifiers have in BiGG, VMH, KEGG or MetaCyc, so a group may be only a fragment of its pathway.

1. rxn03798, EC 2.8.3.1
   Acetate + Lactoyl-CoA <=> Acetyl-CoA + L-Lactate  (cytosol)

2. AMID5, EC 3.5.1.4
   H2O + Acrylamide => NH3 + Acrylate  (cytosol)

3. phenylacetonitrile aminohydrolase, EC 3.5.5.1
   NH3 + PACT => 2 H2O + H+ + Benzyl cyanide  (cytosol)

Subsystem: Styrene degradation